AGORA2 Salmonella enterica subsp enterica serovar Montevideo str CT 02035321: Starch and sucrose metabolism
Organism: Salmonella enterica subsp enterica serovar Montevideo str CT 02035321
20 reactions and 13 genes.

- Maltose + maltotriose -> D-glucose + Maltotetraose in the cytosol. Amylomaltase (maltotriose) (EC 2.4.1.25), encoded by SEEM5321_RS15340. MetaNetX MNXR94163.
- H2O + alpha-Methyl-D-glucoside <-> D-glucose + methanol in the cytosol. beta-glucosidase (methyl-alpha-D-glucoside) (EC 3.2.1.21), encoded by SEEM5321_RS16670. MetaNetX MNXR94312.
- H2O + beta-Methylglucoside <-> D-glucose + methanol in the cytosol. beta-glucosidase (EC 3.2.1.21), encoded by SEEM5321_RS16670. MetaNetX MNXR94313.
- Maltose + Maltotetraose -> D-glucose + maltopentaose in the cytosol. Amylomaltase (maltotetraose) (EC 2.4.1.25), encoded by SEEM5321_RS15340. MetaNetX MNXR94164.
- Maltose + maltopentaose -> D-glucose + Maltohexaose in the cytosol. Amylomaltase (maltopentaose) (EC 2.4.1.25), encoded by SEEM5321_RS15340. MetaNetX MNXR94165.
- Maltose + Maltohexaose -> D-glucose + maltoheptaose in the cytosol. Amylomaltase (maltohexaose) (EC 2.4.1.25), encoded by SEEM5321_RS15340. MetaNetX MNXR94166.
- maltoheptaose + phosphate <-> D-Glucose 1-phosphate + Maltohexaose in the cytosol. Maltodextrin phosphorylase (maltoheptaose) (EC 2.4.1.1), encoded by SEEM5321_RS15335. MetaNetX MNXR39736.
- maltopentaose + phosphate <-> D-Glucose 1-phosphate + Maltotetraose in the cytosol. Maltodextrin phosphorylase (maltopentaose) (EC 2.4.1.1), encoded by SEEM5321_RS15335. MetaNetX MNXR83380.
- Maltohexaose + phosphate <-> D-Glucose 1-phosphate + maltopentaose in the cytosol. Maltodextrin phosphorylase (maltohexaose) (EC 2.4.1.1), encoded by SEEM5321_RS15335. MetaNetX MNXR39735.
- cellobiose + H2O -> 2 D-glucose in the cytosol. 1,4-beta-D-Glucan glucohydrolase (EC 3.2.1.21), encoded by SEEM5321_RS16670. MetaNetX MNXR6106.
- ADP alpha-D-glucoside(2-) -> ADP + Glycogen + H+ in the cytosol. glycogen synthase (ADPGlc) (EC 2.4.1.21), encoded by SEEM5321_RS15260. MetaNetX MNXR80378.
- Glycogen + phosphate -> D-Glucose 1-phosphate in the cytosol. glycogen phosphorylase, encoded by SEEM5321_RS15335 or SEEM5321_RS15265. MetaNetX MNXR93939.
- H2O + Maltose -> 2 D-glucose in the cytosol. Alpha-Glucosidase (EC 3.2.1.20), encoded by SEEM5321_RS12895. KEGG R00028; MetaNetX MNXR101350.
- H2O + Maltose 6-phosphate -> D-Glucose 6-phosphate + D-glucose in the cytosol. maltose-6-phosphate hydrolase (EC 3.2.1.122), no gene assigned. MetaNetX MNXR93691.
- D-Glucose 6-phosphate + UDPglucose -> H+ + alpha,alpha-Trehalose 6-phosphate + UDP in the cytosol. alpha,alpha-trehalose-phosphate synthase (UDP-forming) (EC 2.4.1.15), encoded by SEEM5321_RS02490. MetaNetX MNXR69996.
- H2O + alpha,alpha-Trehalose 6-phosphate -> D-Glucose 6-phosphate + D-glucose in the cytosol. trehalose-6-phosphate hydrolase (EC 3.2.1.93), encoded by SEEM5321_RS10120. MetaNetX MNXR93690.
- H2O + alpha,alpha-Trehalose 6-phosphate -> phosphate + Trehalose in the cytosol. trehalose-phosphatase (EC 3.1.3.12), encoded by SEEM5321_RS02485. MetaNetX MNXR5121.
- H2O + Trehalose -> 2 D-glucose in the cytosol. Alpha, Alpha-Trehalase (EC 3.2.1.28), encoded by SEEM5321_RS03185 or SEEM5321_RS14800. KEGG R06103; MetaNetX MNXR95163.
- Acetyl-CoA + Maltose <-> Acetyl-maltose + CoA in the cytosol. maltose O-acetyltransferase (EC 2.3.1.79), encoded by SEEM5321_RS13225. MetaNetX MNXR3392.
- H2O + UDPglucose -> D-Glucose 1-phosphate + 2 H+ + UMP in the cytosol. UDPglucose Pyrophosphohydrolase (EC 3.6.1.45, 3.6.1.8, 3.6.1.9), encoded by SEEM5321_RS13340. KEGG R00287; MetaNetX MNXR105070.